Galactose metabolism in Aggregatibacter aphrophilus NJ8700
Subsystem of AGORA2 Aggregatibacter aphrophilus NJ8700, a genome-scale metabolic model of Aggregatibacter aphrophilus NJ8700, version 2.01. It holds 7 reactions and 7 genes.

- 2-Dehydro-3-deoxy-D-galactonate 6-phosphate <-> Glyceraldehyde 3-phosphate + Pyruvate in the cytosol. 2-dehydro-3-deoxy-6-phosphogalactonate aldolase (EC 4.1.2.21), encoded by g.2675.peg.1695.
- H2O + Lactose -> D-Galactose + D-glucose in the cytosol. b-galactosidase (EC 3.2.1.23), encoded by (g.2675.peg.2078 or g.2675.peg.418) or (g.2675.peg.2078 or g.2675.peg.418).
- ATP + D-Galactose -> ADP + D-galactopyranose 1-phosphate + H+ in the cytosol. Galactokinase (EC 2.7.1.6), encoded by g.2675.peg.254.
- D-galactopyranose 1-phosphate + H+ + UTP <-> Diphosphate + UDP-D-galactose(2-) in the cytosol. Galactose-1-Phosphate Uridylyltransferase (EC 2.7.7.10, 2.7.7.64), encoded by g.2675.peg.653.
- UDPglucose <-> UDP-D-galactose(2-) in the cytosol. UDPglucose 4-Epimerase (EC 5.1.3.2), encoded by g.2675.peg.1570.
- D-galactopyranose 1-phosphate + UDPglucose <-> D-Glucose 1-phosphate + UDP-D-galactose(2-) in the cytosol. UDPglucose-Hexose-1-Phosphate Uridylyltransferase (EC 2.7.7.12), no gene assigned.
- D-Glucose 1-phosphate + H+ + UTP <-> Diphosphate + UDPglucose in the cytosol. UTP-Glucose-1-Phosphate Uridylyltransferase (EC 2.7.7.9), encoded by g.2675.peg.928.

Genes: g.2675.peg.1695, g.2675.peg.254, g.2675.peg.653, g.2675.peg.928, g.2675.peg.2078, g.2675.peg.418, g.2675.peg.1570